AGORA2 Escherichia coli PA3: Unassigned
Organism: Escherichia coli PA3
5 reactions and 3 genes.

1. Propanoate:CoA ligase (AMP-forming) irreversible (r0318i)
   ATP + proton + Propionate -> Propinol adenylate + Diphosphate  (cytosol)
   Genes: ECPA3_RS01675

2. Propinol Adenylate:Coa Ligase (AMP-Forming) Ec:6.2.1.17 Ec:6.2.1.1 (r0220)
   Propinol adenylate + Coenzyme A <-> AMP + proton + Propanoyl-CoA  (cytosol)
   Genes: ECPA3_RS01675
   MetaNetX MNXR5630

3. ATP:(R)-Glycerate 3-Phosphotransferase Ec:2.7.1.31 (r0339)
   ATP + D-glycerate -> 3-Phospho-D-glycerate + ADP + proton  (cytosol)
   Genes: ECPA3_RS21745
   MetaNetX MNXR2756

4. Isocitrate:NADP+ Oxidoreductase (Decarboxylating) Ec:1.1.1.42 (r0422)
   Isocitrate + Nicotinamide adenine dinucleotide phosphate <-> oxalatosuccinate(3-) + proton + Nicotinamide adenine dinucleotide phosphate - reduced  (cytosol)
   Genes: ECPA3_RS18085
   KEGG R01899; MetaNetX MNXR105340

5. Oxalosuccinate:NADP+ Oxidoreductase (Decarboxylating) Ec:1.1.1.42 (r0082)
   oxalatosuccinate(3-) + proton -> 2-Oxoglutarate + Carbon dioxide  (cytosol)
   Genes: ECPA3_RS18085
   KEGG R00268; MetaNetX MNXR105305